Cardiolipin Biosynthesis CL(18:1(9Z)/22:5(4Z,7Z,10Z,13Z,16Z)/20:2(11Z,14Z)/22:5(7Z,10Z,13Z,16Z,19Z)) (SMP0293460, PW299086)

Organism: Mus musculus
Category: Metabolite Pathway / Metabolic
Propagated by homology from PW217707

Reactions among these elements:
1. Dihydroxyacetone phosphate + NADH => Glycerol 3-phosphate + NAD; enzyme: Glycerol-3-phosphate dehydrogenase [NAD(+)], cytoplasmic (Gpd1)
2. Oleoyl-CoA + Glycerol 3-phosphate => Coenzyme A + LysoPA(18:1(9Z)/0:0); enzyme: Glycerol-3-phosphate acyltransferase (Gpam), glycerol-3-phosphate acyltransferase
3. LysoPA(18:1(9Z)/0:0) + Osbondoyl-CoA => PA(18:1(9Z)/22:5(4Z,7Z,10Z,13Z,16Z)) + Coenzyme A; enzyme: 1-Acyl-sn-glycerol-3-phosphate acyltransferase epsilon (Agpat5)
4. Cytidine triphosphate + PA(18:1(9Z)/22:5(4Z,7Z,10Z,13Z,16Z)) => Pyrophosphate + CDP-DG(18:1(9Z)/22:5(4Z,7Z,10Z,13Z,16Z)); enzyme: Phosphatidate cytidylyltransferase 2 (Cds2)
5. CDP-DG(18:1(9Z)/22:5(4Z,7Z,10Z,13Z,16Z)) + Glycerol 3-phosphate => PGP(18:1(9Z)/22:5(4Z,7Z,10Z,13Z,16Z)) + Cytidine monophosphate; enzyme: CDP-diacylglycerol--glycerol-3-phosphate 3-phosphatidyltransferase, mitochondrial (Pgs1)

Proteins:
Glycerol-3-phosphate dehydrogenase [NAD(+)], cytoplasmic (Gpd1, P13707); Glycerol-3-phosphate dehydrogenase [NAD(+)], cytoplasmic (Gpd1, Q5DTS5); 1-Acyl-sn-glycerol-3-phosphate acyltransferase epsilon (Agpat5, Q9D1E8); 1-acyl-sn-glycerol-3-phosphate acyltransferase epsilon (Agpat5, Q8CGN6); Phosphatidate cytidylyltransferase 2 (Cds2, Q99L43); Phosphatidate cytidylyltransferase 2 (Cds2, Q6NSU1); CDP-diacylglycerol--glycerol-3-phosphate 3-phosphatidyltransferase, mitochondrial (Pgs1, Q8BHF7); CDP-diacylglycerol--glycerol-3-phosphate 3-phosphatidyltransferase, mitochondrial (Pgs1, Q8R4R7); Phosphatidylglycerophosphatase and protein-tyrosine phosphatase 1 (Ptpmt1, Q66GT5); Phosphatidylglycerophosphatase and protein-tyrosine phosphatase 1 (Ptpmt1, Q9D622); Glycerol-3-phosphate acyltransferase; Cardiolipin synthase

Genes in the diagram:
Gpam, Crls1

Metabolites:
CDP-DG(18:1(9Z)/22:5(4Z,7Z,10Z,13Z,16Z)); Coenzyme A; Cytidine monophosphate; Cytidine triphosphate; Dihydroxyacetone phosphate; Glycerol 3-phosphate; Hydrogen Ion; LysoPA(18:1(9Z)/0:0); NAD; NADH; Oleoyl-CoA; Osbondoyl-CoA; PA(18:1(9Z)/22:5(4Z,7Z,10Z,13Z,16Z)); PG(16:0/16:0); PGP(18:1(9Z)/22:5(4Z,7Z,10Z,13Z,16Z)); Phosphate; Pyrophosphate; Water

Description:
Cardiolipin (CL) is an important component of the inner mitochondrial membrane where it constitutes about 20% of the total lipid composition. It is essential for the optimal function of numerous enzymes that are involved in mitochondrial energy metabolism (Wikipedia). Cardiolipin biosynthesis occurs mainly in the mitochondria, but there also exists an alternative synthesis route for CDP-diacylglycerol that takes place in the endoplasmic reticulum. This second route may supplement this pathway. All membrane-localized enzymes are coloured dark green in the image. First, dihydroxyacetone phosphate (or glycerone phosphate) from glycolysis is used by the cytosolic enzyme glycerol-3-phosphate dehydrogenase [NAD(+)] to synthesize sn-glycerol 3-phosphate. Second, the mitochondrial outer membrane enzyme glycerol-3-phosphate acyltransferase esterifies an acyl-group to the sn-1 position of sn-glycerol 3-phosphate to form 1-acyl-sn-glycerol 3-phosphate (lysophosphatidic acid or LPA). Third, the enzyme 1-acyl-sn-glycerol-3-phosphate acyltransferase converts LPA into phosphatidic acid (PA or 1,2-diacyl-sn-glycerol 3-phosphate) by esterifying an acyl-group to the sn-2 position of the glycerol backbone. PA is then transferred to the inner mitochondrial membrane to continue cardiolipin synthesis. Fourth, magnesium-dependent phosphatidate cytidylyltransferase catalyzes the conversion of PA into CDP-diacylglycerol. Fifth, CDP-diacylglycerol--glycerol-3-phosphate 3-phosphatidyltransferase synthesizes phosphatidylglycerophosphate (PGP). Sixth, phosphatidylglycerophosphatase and protein-tyrosine phosphatase dephosphorylates PGP to form phosphatidylglycerol (PG). Last, cardiolipin synthase catalyzes the synthesis of cardiolipin by transferring a phosphatidyl group from a second CDP-diacylglycerol to PG. It requires a divalent metal cation cofactor.

References:
PMID 3027100, PMID 3755721, PMID 3015943, PMID 1721057, PMID 16682971, PMID 16141072